One subsystem of SRR9205885.asm1 (Gibbons-Lab/2021_microbiome_course_data), a genome-scale metabolic model of an organism or community that the file does not name: 9 reactions and 8 genes.
The model file names no subsystems; reactions are grouped by the subsystem or pathway that their identifiers have in BiGG, VMH, KEGG or MetaCyc, so a group may be only a fragment of its pathway.

1. Beta-glucosidase, EC 3.2.1.21, 3.2.1.74
   Cellobiose + H2O <=> 2 D-Glucose  (cytosol)
   Genes: k141_39_55 or k141_47_223

2. Maltose 6  phosphate glucosidase, EC 3.2.1.122
   H2O + Maltose 6'-phosphate <=> D-Glucose 6-phosphate + D-Glucose  (cytosol)

3. Beta-glucoside kinase
   ATP + Cellobiose + H2O => ADP + D-Glucose 6-phosphate + D-Glucose + H+  (cytosol)
   Genes: k141_5_60

4. Glycogen synthase  ADPGlc   4 units
   4 ADPglucose => 4 ADP + Glycogen 4 units linear glucan + 4 H+  (cytosol)

5. 1 4 alpha glucan branching enzyme  glyg4n   bglyg4n
   Glycogen 4 units linear glucan => Branching glycogen 4 units  (cytosol)

6. Glycogen debranching enzyme  bglyg4n   glyg4n
   Branching glycogen 4 units => Glycogen 4 units linear glucan  (cytosol)
   Genes: k141_39_43

7. Isoamylase
   Branching glycogen 4 units + H2O => Maltotetraose  (cytosol)
   Genes: k141_39_43

8. Alpha glucosidase, EC 3.2.1.20
   H2O + Maltose => 2 D-Glucose  (cytosol)
   Genes: k141_39_44 or k141_47_349 or k141_51_72

9. PGMT_2
   Beta D Glucose 1 phosphate => D-Glucose 6-phosphate  (cytosol)
   Genes: k141_65_279

Subsystem: Starch and sucrose metabolism